Porphyrin and chlorophyll metabolism in an organism or community that the file does not name
Subsystem of Candidatus_Phaeomarinobacter_ectocarpi (AuReMe/HoloInteract), a genome-scale metabolic model of an organism or community that the file does not name. It holds 5 reactions and 4 genes.
The model file names no subsystems; reactions are grouped by the subsystem or pathway that their identifiers have in BiGG, VMH, KEGG or MetaCyc, so a group may be only a fragment of its pathway.

1. S-Adenosyl-L-methionine:uroporphyrin-III C-methyltransferase (RXN-13403)
   2 S-adenosyl-L-methionine + uroporphyrinogen-III -> 2 S-adenosyl-L-homocysteine + precorrin-2 + H+  (cytosol)
   Genes: BSI__Pflu_U_BE1__k141_62218_782

2. Fe(II):oxygen oxidoreductase (RXN0-1483)
   4 Fe2+ + 4 H+ + dioxygen -> 4 Fe3+ + 2 H2O  (cytosol)
   Genes: BSI__Pflu_U_BE1__k141_62218_952

3. rxn02265 (RXN-14396)
   preuroporphyrinogen -> uroporphyrinogen-I + H2O  (cytosol)

4. Uroporphyrinogen I carboxy-lyase (RXN-10642)
   uroporphyrinogen-I + 4 H+ -> coproporphyrinogen I + 4 CO2  (cytosol)
   Genes: BSI__Pflu_U_BE1__k141_101439_61

5. ATP:cobinamide Cobeta-adenosyltransferase (BTUR2-RXN)
   2 ATP + 2 cob(II)inamide + a [reduced flavoprotein] -> 2 adenosylcobinamide + 2 triphosphate + an [oxidized flavoprotein] + 2 H+  (cytosol)
   Genes: BSI__Pflu_U_BE1__k141_173029_304

Genes: BSI__Pflu_U_BE1__k141_62218_782, BSI__Pflu_U_BE1__k141_62218_952, BSI__Pflu_U_BE1__k141_101439_61, BSI__Pflu_U_BE1__k141_173029_304